# Valine, leucine and isoleucine degradation - Candidatus Portiera aleyrodidarum TV-BCN
KEGG pathway plb00280
Organism: Candidatus Portiera aleyrodidarum TV-BCN (Prokaryotes > Bacteria > other Gammaproteobacteria > Portiera)
Projected from a reference pathway through KEGG orthologs, so not all of it need apply to this organism.
Class: Metabolism > Amino acid metabolism

Reactions
- Enzyme N6-(dihydrolipoyl)lysine => Enzyme N6-(lipoyl)lysine. Enzyme N6-(dihydrolipoyl)lysine + NAD+ <=> Enzyme N6-(lipoyl)lysine + NADH + H+ (R07618, EC 1.8.1.4). Catalysed by dihydrolipoyl dehydrogenase: lpd (PTV_076).
